Fatty acid oxidation in Homo sapiens (part 3 of 3)
Subsystem of blankName (saracardoso/Metabolic_Models), a genome-scale metabolic model of Homo sapiens. It holds 455 reactions and 65 genes.

- (5Z,8Z,11Z,14Z,17Z)-eicosapentaenoyl-CoA + H+ + malonyl-CoA -> CO2 + CoA + 3-oxo-docosa-7,10,13,16,19-all-cis-pentaenoyl-CoA in the endoplasmic reticulum. RE3120R (EC 1.2.1.48), encoded by ELOVL5 or ELOVL1 or ELOVL6 or ELOVL2. PMID 10970790.
- H+ + NADPH + 3-oxo-docosa-7,10,13,16,19-all-cis-pentaenoyl-CoA <-> NADP+ + 3(S)-hydroxy-docosa-7,10,13,16,19-all-cis-pentaenoyl-CoA in the endoplasmic reticulum. RE3121R (EC 6.2.1.24), encoded by ELOVL1. PMID 10970790.
- 3(S)-hydroxy-docosa-7,10,13,16,19-all-cis-pentaenoyl-CoA <-> H2O + 2-trans-7,10,13,16,19-all-cis-docosahexaenoyl-CoA in the endoplasmic reticulum. RE3122R (EC 1.2.1.48), encoded by ELOVL1. PMID 10970790.
- H+ + NADPH + 2-trans-7,10,13,16,19-all-cis-docosahexaenoyl-CoA <-> (7Z,10Z,13Z,16Z,19Z)-docosapentaenoyl-CoA + NADP+ in the endoplasmic reticulum. RE3119R (EC 1.14.11.18), encoded by ELOVL1. PMID 10970790.
- (4Z,7Z,10Z,13Z,16Z,19Z)-docosahexaenoyl-CoA + 3 H+ + NADPH -> (7Z,10Z,13Z,16Z)-docosatetraenoyl-CoA + NADP+ in the cytosol. RE3147C, no gene assigned. PMID 10970790. Closed in the default model.
- (7Z,10Z,13Z,16Z)-docosatetraenoyl-CoA + malonyl-CoA -> 3-oxo-tetracosa-9,12,15,18,21-all-cis-pentaenoyl-CoA + CO2 + CoA + H+ in the cytosol. RE3148C, encoded by ELOVL5 or ELOVL4 or ELOVL6 or ELOVL2. PMID 10970790.
- (4Z,7Z,10Z,13Z,16Z,19Z)-docosahexaenoyl-CoA + 3 H+ + NADPH <-> (7Z,10Z,13Z,16Z)-docosatetraenoyl-CoA + NADP+ in the endoplasmic reticulum. RE3147R, encoded by ELOVL1. PMID 10970790.
- H+ + linoleoyl-CoA + malonyl-CoA -> CO2 + CoA + 3-oxoeicosa-cis,cis-11,14-dienoyl-CoA in the endoplasmic reticulum. RE3161R, encoded by ELOVL5 or ELOVL1 or ELOVL6 or ELOVL2. PMID 10970790.
- H+ + NADPH + 3-oxoeicosa-cis,cis-11,14-dienoyl-CoA <-> NADP+ + (3S)-hydroxy-eicosa-cis,cis-11,14-dienoyl-CoA in the endoplasmic reticulum. RE3162R, encoded by ELOVL1. PMID 10970790.
- (3S)-hydroxy-eicosa-cis,cis-11,14-dienoyl-CoA <-> H2O + trans,cis,cis-2,11,14-eicosatrienoyl-CoA in the endoplasmic reticulum. RE3163R, encoded by ELOVL1. PMID 10970790.
- H+ + NADPH + trans,cis,cis-2,11,14-eicosatrienoyl-CoA <-> (11Z,14Z)-eicosadienoyl-CoA + NADP+ in the endoplasmic reticulum. RE3164R, encoded by ELOVL1. PMID 10970790.
- dihomo-gamma-linolenoyl-CoA + H+ + malonyl-CoA -> CO2 + CoA + 3-oxo-docosa-cis,cis,cis-10,13,16-trienoyl-CoA in the endoplasmic reticulum. RE3165R, encoded by ELOVL5 or ELOVL1 or ELOVL6 or ELOVL2. PMID 10970790.
- H+ + NADPH + 3-oxo-docosa-cis,cis,cis-10,13,16-trienoyl-CoA <-> NADP+ + 3(S)-hydroxy-10,13,16-all-cis-docosatrienoyl-CoA in the endoplasmic reticulum. RE3166R (EC 6.2.1.3), encoded by ELOVL1. PMID 10970790.
- 3(S)-hydroxy-10,13,16-all-cis-docosatrienoyl-CoA <-> H2O + trans,cis,cis,cis-2,10,13,16-docosatetraenoyl-CoA in the endoplasmic reticulum. RE3167R (EC 1.3.1.70), encoded by ELOVL1. PMID 10970790.
- H+ + NADPH + trans,cis,cis,cis-2,10,13,16-docosatetraenoyl-CoA <-> 10,13,16-docosatrienoyl-CoA + NADP+ in the endoplasmic reticulum. RE3168R (EC 2.3.1.16), encoded by ELOVL1. PMID 10970790.
- tiglyl-CoA [mitochondria] <-> tiglyl-CoA [cytosol]. Transport of 2-Methylcrotonoyl Coenzyme A into Cytosol, encoded by DBI. PMID 20511713, 11859412, 16908521, 8001684.
- (R)-3-hydroxybutanoyl-CoA [mitochondria] <-> (R)-3-hydroxybutanoyl-CoA [cytosol]. Transport of (R)-3-Hydroxybutanoyl Coenzyme A into Cytosol, encoded by DBI. PMID 20511713, 11859412, 16908521, 8001684.
- Decenoyl Carnitine [cytosol] -> Decenoyl Carnitine [extracellular]. Transport of Decenoyl Carnitine into Extra Cellular Space, no gene assigned. PMID 19720082. Closed in the default model.
- O-butanoylcarnitine [cytosol] -> O-butanoylcarnitine [extracellular]. Transport of Butyryl Carnitine into the Extra Cellular Space (EC 1.1.1.62), no gene assigned. PMID 19720082. Closed in the default model.
- Octenoyl Carnitine [cytosol] -> Octenoyl Carnitine [extracellular]. Transport of Octenoyl Carnitine into the Extra Cellular Space, no gene assigned. PMID 12828998. Closed in the default model.
- L-octanoylcarnitine [cytosol] -> L-octanoylcarnitine [extracellular]. Transport of Octanoyl Carnitine into the Extra Cellular Space, no gene assigned. PMID 19720082.
- decanoic acid [cytosol] <-> decanoic acid [endoplasmic reticulum]. Transport of Decanoate (N-C10:0) into the E.R. by Diffusion, no gene assigned. PMID 20086080, 16829065, 19801636, 10446294.
- H+ + NADPH + O2 + decanoic acid -> H2O + NADP+ + W-Hydroxydecanoicacid in the endoplasmic reticulum. Fatty Acid Omega Oxidation (Mc10->W-Ohmc10), Endoplasmatic Reticulum, encoded by CYP4F2 and CYP4F3.
- W-Hydroxydecanoicacid [endoplasmic reticulum] <-> W-Hydroxydecanoicacid [cytosol]. Transport of W-Hydroxydecanoic Acid by Diffusion, no gene assigned. PMID 10331655, 11478366.
- H2O + 2 NAD+ + W-Hydroxydecanoicacid -> 3 H+ + 2 NADH + Sebacicacid in the cytosol. Fatty Acid Omega Oxidation (W-Ohmc10->Dc10), encoded by ALDH3A2 and ADH5.
- ATP + CoA + Sebacicacid -> AMP + PPi + Sebacoyl Coenzyme A in the cytosol. Activation of Sebacic Acidd, no gene assigned. PMID 16103133. Closed in the default model.
- Sebacicacid [peroxisome] <-> Sebacicacid [cytosol]. Transport of Sebacic Acid into Cytosol (Diffusion), no gene assigned. PMID 20086080, 16829065, 19801636, 10446294.
- Dodecenoyl Carnitine [cytosol] -> Dodecenoyl Carnitine [extracellular]. Transport of Dodecenoyl Carnitine into Extra Cellular Space, no gene assigned. PMID 20026021. Closed in the default model.
- Decadienoyl Carnitine [cytosol] -> Decadienoyl Carnitine [extracellular]. Transport of Decadienoyl Carnitine into the Extra Cellular Space, no gene assigned. PMID 21215187. Closed in the default model.
- ATP [cytosol] + cis-erucic acid [extracellular] + CoA [cytosol] -> AMP [cytosol] + PPi [cytosol] + 13-Docosenoyl Coenzyme A [cytosol]. Absorption Or Uptake of 13-Docosenoic Acid into Cells, encoded by SLC27A5 or SLC27A6 or SLC27A1 or SLC27A2 or SLC27A3 or SLC27A4. PMID 16868315, 17901542, 16357361, 17495600.
- behenic acid [cytosol] -> behenic acid [endoplasmic reticulum]. Transport of Docosanoic Acid by Diffusion, no gene assigned. PMID 10331655, 11478365. Closed in the default model.
- behenic acid + 2 H+ + 3 NADPH + 3 O2 -> 4 H2O + 3 NADP+ + Docosanedioicacid in the endoplasmic reticulum. Fatty Acid Omega Oxidation by Hydroxylases (C22->C22Dc), Endoplasmatic Reticulum, encoded by CYP4F2 and CYP4F3. PMID 15716582, 19783438. Closed in the default model.
- Docosanedioicacid [endoplasmic reticulum] -> Docosanedioicacid [cytosol]. Transport of Docosanedioic Acid by Diffusion, no gene assigned. PMID 10331655, 11478366. Closed in the default model.
- Docosanedioicacid [cytosol] <-> Docosanedioicacid [extracellular]. Excretion of Docosanedioic Acid, no gene assigned. PMID 15716582.
- behenic acid + NADPH + O2 -> H2O + NADP+ + W-Hydroxydocosanoicacid in the endoplasmic reticulum. Fatty Acid Omega Oxidation (C22->W-Ohc22), Endoplasmatic Reticulum, encoded by CYP4F2 and CYP4F3. PMID 15716582, 19783438.
- W-Hydroxydocosanoicacid [endoplasmic reticulum] <-> W-Hydroxydocosanoicacid [cytosol]. Transport of W-Hydroxydocosanoic Acid by Diffusion, no gene assigned. PMID 10331655, 11478366.
- H2O + 2 NAD+ + W-Hydroxydocosanoicacid -> 2 H+ + 2 NADH + Docosanedioicacid in the cytosol. Fatty Acid Omega Oxidation (W-Ohc22->C22Dc), encoded by ALDH3A2 and ADH5. PMID 15716582.
- (2E)-decenoyl-CoA + CoA + H2O + NAD+ -> acetyl-CoA + H+ + NADH + octanoyl-CoA in the peroxisome. Fatty Acid Beta Oxidation (C10:1->C8:0), Peroxisomal, encoded by ACAA1 and EHHADH and HSD17B4. PMID 20558530.
- (2E)-dodecenoyl-CoA + CoA + H2O + NAD+ -> acetyl-CoA + decanoyl-CoA + H+ + NADH in the peroxisome. Fatty Acid Beta Xoidation (C12:1->C10), Peroxisomal, encoded by ACAA1 and EHHADH and HSD17B4. PMID 10709653, 11296696, 11330072, 16766224.
- 2-hydroxyphytanoyl-CoA + H2O + NADP+ -> formyl-CoA + 2 H+ + NADPH + pristanic acid in the peroxisome. Fatty Acid Alpha Oxidation (2-Hydroxyphytanoyl Coenzyme A) (NADP), Peroxisomal, encoded by ALDH3A2 and HACL1. PMID 11356164, 8144536.
- 2-hydroxyphytanoyl-CoA + H2O + NAD+ -> formyl-CoA + 2 H+ + NADH + pristanic acid in the peroxisome. Fatty Acid Alpha Oxidation (2-Hydroxyphytanoyl Coenzyme A) (NAD), Peroxisomal, encoded by ALDH3A2 and HACL1. PMID 11591435.
- H+ + NADPH + O2 + palmitate -> H2O + NADP+ + 16-hydroxyhexadecanoic acid in the endoplasmic reticulum. Fatty Acid Omega Oxidation (C16->W-Ohc16), Endoplasmatic Reticulum, encoded by CYP4F2 and CYP4F3. PMID 4703570, 9827430, 15060085. Closed in the default model.
- 16-hydroxyhexadecanoic acid [endoplasmic reticulum] -> 16-hydroxyhexadecanoic acid [cytosol]. Transport of W-Hydroxypalmitic Acid by Diffusion, no gene assigned. PMID 10331655, 11478366. Closed in the default model.
- 16-hydroxyhexadecanoic acid + H2O + 2 NAD+ -> 3 H+ + 2 NADH + Hexadecanediocacid in the cytosol. Fatty Acid Omega Oxidation (W-Ohc16->C16Dc), encoded by ALDH3A2 and ADH5. PMID 15060085, 4062873.
- Hexadecanediocacid [cytosol] <-> Hexadecanediocacid [endoplasmic reticulum]. Transport of Hexadecanedioc Acid by Diffusion, no gene assigned. PMID 10331655, 11478366.
- ATP + CoA + Hexadecanediocacid -> AMP + PPi + Hexadecanedioyl Coenzyme A in the endoplasmic reticulum. Fatty Acid Activation (C16Dc), Endoplasmatic Reticulum, encoded by ACSL5. PMID 15060085, 4062873.
- Hexadecanedioyl Coenzyme A [endoplasmic reticulum] <-> Hexadecanedioyl Coenzyme A [cytosol]. Transport of Hexadecanedioyl Coa, encoded by DBI. PMID 20511713, 11859412, 16908521, 8001684.
- Hexadecanedioyl Coenzyme A [endoplasmic reticulum] -> Hexadecanedioyl Coenzyme A [peroxisome]. Transport of Hexadecanedioyl Coa, encoded by DBI. PMID 20511713, 11859412, 16908521, 8001684.
- CoA + H2O + NAD+ + O2 + Hexadecanedioyl Coenzyme A -> acetyl-CoA + H+ + H2O2 + NADH + Tetradecanedioyl Coenzyme A in the peroxisome. Fatty Acid Beta Oxidation (C16Dc->C14Dc), Peroxisomal, encoded by ACAA1 and EHHADH and HSD17B4 and ACOX1. PMID 15060085, 9827430.
- CoA + H2O + NAD+ + O2 + Tetradecanedioyl Coenzyme A -> acetyl-CoA + H+ + H2O2 + NADH + Dodecanedioyl Coenzyme A in the peroxisome. Fatty Acid Beta Oxidation (C14Dc->C12Dc), Peroxisomal, encoded by ACAA1 and EHHADH and HSD17B4 and ACOX1. PMID 15060085, 9827430, 12651823.
- H2O + Dodecanedioyl Coenzyme A -> CoA + H+ + Dodecanedioic Acid in the peroxisome. Thioesterification of Dodecanedioyl Coenzyme A for Release into Cytosol, encoded by ACOT8. PMID 15007068, 18538142, 16141203.
- Dodecanedioic Acid [peroxisome] <-> Dodecanedioic Acid [cytosol]. Transport of Dodecanedioic Acid by Diffusion, no gene assigned. PMID 20086080, 16829065, 19801636, 10446294.
- ATP + CoA + Dodecanedioic Acid -> AMP + PPi + Dodecanedioyl Coenzyme A in the cytosol. Activation of Dodecanedioic Acid, no gene assigned. PMID 16103133. Closed in the default model.
- CoA + H2O + NAD+ + O2 + Dodecanedioyl Coenzyme A -> acetyl-CoA + H+ + H2O2 + NADH + Sebacoyl Coenzyme A in the peroxisome. Fatty Acid Beta Oxidation (C12Dc->C10Dc), Peroxisomal, encoded by ACAA1 and EHHADH and HSD17B4 and ACOX1. PMID 15060085, 9827430, 20543534.
- CoA + H2O + NAD+ + O2 + Sebacoyl Coenzyme A -> acetyl-CoA + H+ + H2O2 + NADH + Suberyl Coenzyme A in the peroxisome. Fatty Acid Beta Oxidation (C10Dc->C8Dc), encoded by ACAA1 and EHHADH and HSD17B4 and ACOX1. PMID 15060085, 9827430.
- CoA + H2O + NAD+ + O2 + Suberyl Coenzyme A -> acetyl-CoA + H+ + H2O2 + NADH + Adipoyl Coenzyme A in the peroxisome. Fatty Acid Beta Oxidation (C8Dc->C6Dc), Peroxisomal, encoded by ACAA1 and EHHADH and HSD17B4 and ACOX1. PMID 15060085, 9827430.
- L-carnitine + Adipoyl Coenzyme A <-> CoA + Adipoyl Carnitine in the peroxisome. Production of Adipoyl Carnitine, encoded by CROT. PMID 15060085, 18264800, 20560540.
- H2O + Adipoyl Coenzyme A -> CoA + H+ + Adipic Acid in the peroxisome. Thioesterification of Adipoyl Coenzyme A for Release into Cytosol, encoded by ACOT8. PMID 15007068, 18538142, 16141203.
- Adipic Acid [peroxisome] <-> Adipic Acid [cytosol]. Transport into Cytosol (Diffusion), no gene assigned. PMID 20086080, 16829065, 19801636, 10446294.
- ATP + CoA + Adipic Acid -> AMP + PPi + Adipoyl Coenzyme A in the cytosol. Activation of Adipic Acid for Formation of Adipoyl Carnitine, no gene assigned. PMID 16103133. Closed in the default model.
- CoA + H2O + NAD+ + O2 + Adipoyl Coenzyme A -> acetyl-CoA + H+ + H2O2 + NADH + succinyl-CoA in the peroxisome. Fatty Acid Beta Oxidation (C6Dc->C4Dc), Peroxisomal, encoded by ACAA1 and EHHADH and HSD17B4 and ACOX1. PMID 15060085, 9827430.
- L-carnitine + succinyl-CoA <-> CoA + Succinyl Carnitine in the peroxisome. Production of Succinyl Carnitine, encoded by CROT. PMID 15060085, 18264800, 20560540.
- H2O + succinyl-CoA -> CoA + H+ + succinate in the peroxisome. Thioesterification of Succinyl Coenzyme A for Release into Cytosol, encoded by ACOT8 or ACOT4. PMID 15007068, 18538142, 16141203.
- H2O + O2 + Adipoyl Coenzyme A -> H2O2 + 3-Hydroxy-Adipoyl Coenzyme A in the peroxisome. Formation of 3-Hydroxy-Adipoyl Coa (EC 1.3.3.6, 4.2.1.17), encoded by (EHHADH and ACOX1) or (ECH1 and ACOX1). PMID 2739576.
- H2O + 3-Hydroxy-Adipoyl Coenzyme A -> CoA + H+ + 3-Hydroxy-Adipate in the peroxisome. Formation of 3-Hydroxy-Adipate, no gene assigned. PMID 2739576.
- H2O + Suberyl Coenzyme A -> CoA + H+ + Suberic Acid in the peroxisome. Thioesterification of Suberyl Coenzyme A for Release into Cytosol, encoded by ACOT8. PMID 15007068, 18538142, 16141203.
- Suberic Acid [peroxisome] <-> Suberic Acid [cytosol]. Transport of Suberic Acid into Cytosol (Diffusion), no gene assigned. PMID 20086080, 16829065, 19801636, 10446294.
- ATP + CoA + Suberic Acid -> AMP + PPi + Suberyl Coenzyme A in the cytosol. Activation of Suberic Acid for Formation of Suberyl Carnitine, no gene assigned. PMID 16103133. Closed in the default model.
- L-carnitine + Suberyl Coenzyme A <-> CoA + Suberyl Carnitine in the peroxisome. Production of Suberyl Carnitine, encoded by CROT. PMID 15060085, 18264800, 20560540.
- H2O + O2 + Suberyl Coenzyme A -> H2O2 + 3-Hydoxy-Suberyl Coenzyme A in the peroxisome. Formation of 3-Hydoxy-Suberyl Coa (EC 1.3.3.6, 4.2.1.17), encoded by (EHHADH and ACOX1) or (ECH1 and ACOX1).
- H2O + 3-Hydoxy-Suberyl Coenzyme A -> CoA + H+ + 3-Hydoxy-Suberic Acid in the peroxisome. Formation of 3-Hydoxy-Suberic Acid, no gene assigned.
- L-carnitine + Sebacoyl Coenzyme A <-> CoA + Sebacoyl Carnitine in the peroxisome. Production of Sebacoyl Carnitine, encoded by CROT. PMID 15060085, 18264800, 20560540.
- H2O + Sebacoyl Coenzyme A -> CoA + H+ + Sebacicacid in the peroxisome. Thioesterification of Sebacoylcoa for Release into Cytosol, encoded by ACOT8. PMID 15007068, 18538142, 16141203.
- H2O + O2 + Sebacoyl Coenzyme A -> H2O2 + 3-Hydroxy-Sebacoyl Coenzyme A in the peroxisome. Formation of 3-Hydroxy-Sebacoyl Coa (EC 1.3.3.6, 4.2.1.17), encoded by (EHHADH and ACOX1) or (ECH1 and ACOX1). PMID 8295400, 14708889, 1444166.
- H2O + 3-Hydroxy-Sebacoyl Coenzyme A -> CoA + H+ + 3-Hydroxy-Sebacic Acid in the peroxisome. Formation of 3-Hydroxy-Sebacic Acid, no gene assigned. PMID 8295400, 14708889, 1444166.
- L-carnitine + Dodecanedioyl Coenzyme A <-> CoA + Dodecanedioyl Carnitine in the peroxisome. Production of Dodecanedioyl Carnitine, encoded by CROT. PMID 15060085, 18264800, 20560540.
- CoA + FAD + H2O + heptadecanoyl-CoA + NAD+ -> acetyl-CoA + FADH2 + H+ + NADH + pentadecanoyl-CoA in the mitochondria. Fatty Acid Beta Oxidation (C17->C15), Mitochondrial, encoded by ACADVL and HADHA and HADHB. PMID 18391478.
- 6 CoA + 6 FAD + 6 H2O + 6 NAD+ + pentadecanoyl-CoA -> 6 acetyl-CoA + 6 FADH2 + 6 H+ + 6 NADH + propanoyl-CoA in the mitochondria. Beta Oxidation of Long Chain Fatty Acid (Odd Chain) (EC 1.3.99.3), encoded by ACADM or ACADS. PMID 2565344.
- CoA + FAD + H2O + NAD+ + pentadecanoyl-CoA -> acetyl-CoA + FADH2 + H+ + NADH + Tridecanoyl Coenzyme A in the mitochondria. Fatty Acid Beta Oxidation (C15->C13), Mitochondrial, encoded by ACADVL and HADHA and HADHB. PMID 18391478.
- CoA + FAD + H2O + NAD+ + Tridecanoyl Coenzyme A -> acetyl-CoA + FADH2 + H+ + NADH + Undecanoyl Coenzyme A in the mitochondria. Fatty Acid Beta Oxidation (C13->C11), Mitochondrial, encoded by ACADVL and HADHA and HADHB. PMID 18391478.
- CoA + FAD + H2O + NAD+ + Undecanoyl Coenzyme A -> acetyl-CoA + FADH2 + H+ + NADH + Nonanoyl Coenzyme A in the mitochondria. Fatty Acid Beta Oxidation (C11->C9), Mitochondrial, encoded by ACADM and ECHS1 and HADH and ACAA2. PMID 18391478.
- CoA + FAD + H2O + NAD+ + Nonanoyl Coenzyme A -> acetyl-CoA + FADH2 + H+ + NADH + Heptanoyl Coenzyme A in the mitochondria. Fatty Acid Beta Oxidation (C9->C7), Mitochondrial, encoded by ACADM and ECHS1 and HADH and ACAA2. PMID 18391478.
- CoA + FAD + H2O + NAD+ + Heptanoyl Coenzyme A -> acetyl-CoA + FADH2 + H+ + NADH + Pentanoyl Coenzyme A in the mitochondria. Fatty Acid Beta Oxidation (C7->C5), Mitochondrial, encoded by ACADM and ECHS1 and HADH and ACAA2. PMID 18391478.
- CoA + FAD + H2O + NAD+ + Pentanoyl Coenzyme A -> acetyl-CoA + FADH2 + H+ + NADH + propanoyl-CoA in the mitochondria. Fatty Acid Beta Oxidation (C5->C3), Mitochondrial, encoded by ACADS and ECHS1 and HADH and ACAA2. PMID 10200137.
- CoA + FAD + H2O + linoleoyl-CoA + NAD+ -> acetyl-CoA + FADH2 + H+ + NADH + 7,10-Hexadecadienoyl Coenzyme A in the mitochondria. Fatty Acid Beta Oxidation (C18:2->C16:2), Mitochondrial, encoded by ACADVL and HADHA and HADHB.
- CoA + FAD + H2O + NAD+ + 7,10-Hexadecadienoyl Coenzyme A -> acetyl-CoA + FADH2 + H+ + NADH + 5,8-Tetradecadienoyl Coenzyme A in the mitochondria. Fatty Acid Beta Oxidation (C16:2->C14:2), Mitochondrial, encoded by ACADVL and HADHA and HADHB. PMID 20195903, 20490924, 17143551.
- FAD + H2O + linoleoyl-CoA -> FADH2 + 3-Hydroxyoctadecadienoyl Coenzyme A in the mitochondria. Fatty Acid Beta Oxidation (C18:2->C18:2Oh), Mitochondrial, encoded by ACADVL and HADHA. PMID 9510849.
- 3-Hydroxyoctadecadienoyl Coenzyme A [mitochondria] <-> 3-Hydroxyoctadecadienoyl Coenzyme A [cytosol]. Transport of 3-Hydroxyoctadecadienoyl Coenzyme A from Mitochondria into Cytosol, encoded by DBI. PMID 20511713, 11859412, 16908521, 8001684.
- (4Z,7Z,10Z,13Z,16Z)-docosapentaenoyl-CoA + FAD -> FADH2 + 2,4,7,10,13,16-Docosahexenoyl Coenzyme A in the mitochondria. Fatty Acid Beta Oxidation (C22:5->C22:6), Mitochondrial, encoded by ACADVL. PMID 17374501.
- H+ + NADPH + 2,4,7,10,13,16-Docosahexenoyl Coenzyme A -> NADP+ + 3,7,10,13,16-Docosapentenoyl Coenzyme A in the mitochondria. Fatty Acid Beta Oxidation (C22:6->C22:5), Mitochondrial, encoded by DECR1. PMID 7818482.
- 3,7,10,13,16-Docosapentenoyl Coenzyme A -> 2,7,10,13,16-Docosapentenoyl Coenzyme A in the mitochondria. Isomerization (C22:5), Mitochondrial, encoded by ECI1. PMID 15351645.
- CoA + H2O + NAD+ + 2,7,10,13,16-Docosapentenoyl Coenzyme A -> acetyl-CoA + H+ + NADH + 5,8,11,14-Eicosatetraenoyl Coenzyme A in the mitochondria. Fatty Acid Beta Oxidation (C22:5->C20:4), Mitochondrial, encoded by HADHA and HADHB. PMID 20195903, 20490924, 17143551.
- CoA + FAD + H2O + NAD+ + 5,8,11,14-Eicosatetraenoyl Coenzyme A -> acetyl-CoA + FADH2 + H+ + NADH + 3,6,9,12-Octadecatetraenoyl Coenzyme A in the mitochondria. Fatty Acid Beta Oxidation (C20:4->C18:4), Mitochondrial, encoded by ACADVL and HADHA and HADHB. PMID 20195903, 20490924, 17143551.
- 3,6,9,12-Octadecatetraenoyl Coenzyme A -> 2,6,9,12-Octadecatetraenoyl Coenzyme A in the mitochondria. Isomerization of (C18:4), Mitochondrial, encoded by ECI1. PMID 15351645.
- CoA + H2O + NAD+ + 2,6,9,12-Octadecatetraenoyl Coenzyme A -> acetyl-CoA + H+ + NADH + 4,7,10-Hexadecatrienoyl Coenzyme A in the mitochondria. Fatty Acid Beta Oxidation (C18:4->C16:3), Mitochondrial, encoded by HADHA and HADHB. PMID 20195903, 20490924, 17143551.
- (4Z,7Z,10Z,13Z,16Z,19Z)-docosahexaenoyl-CoA + FAD -> FADH2 + 2,4,7,10,13,16,19-Docosaheptenoyl Coenzyme A in the mitochondria. Fatty Acid Beta Oxidation (C22:6->C22:7), Mitochondrial, encoded by ACADVL. PMID 17374501.
- H+ + NADPH + 2,4,7,10,13,16,19-Docosaheptenoyl Coenzyme A -> NADP+ + 3,7,10,13,16,19-Docosahexenoyl Coenzyme A in the mitochondria. Fatty Acid Beta Oxidation (C22:7->C22:6), Mitochondrial, encoded by DECR1. PMID 7818482.
- 3,7,10,13,16,19-Docosahexenoyl Coenzyme A -> 2,7,10,13,16,19-Docosahexenoyl Coenzyme A in the mitochondria. Isomerization (C22:6), Mitochondrial, encoded by ECI1. PMID 15351645.
- CoA + H2O + NAD+ + 2,7,10,13,16,19-Docosahexenoyl Coenzyme A -> acetyl-CoA + H+ + NADH + 5,8,11,14,17-Eicosapentenoyl Coenzyme A in the mitochondria. Fatty Acid Beta Oxidation (C22:6->C20:5), Mitochondrial, encoded by ACADVL and HADHA and HADHB. PMID 20195903, 20490924, 17143551.
- CoA + FAD + H2O + NAD+ + 5,8,11,14,17-Eicosapentenoyl Coenzyme A -> acetyl-CoA + FADH2 + H+ + NADH + 3,6,9,12,15-Octadecapentenoyl Coenzyme A in the mitochondria. Fatty Acid Beta Oxidation (C20:5->C18:5), Mitochondrial, encoded by ACADVL and HADHA and HADHB. PMID 20195903, 20490924, 17143551.
- 3,6,9,12,15-Octadecapentenoyl Coenzyme A -> 2,6,9,12,15-Octadecapentenoyl Coenzyme A in the mitochondria. Isomerization (C18:5), Mitochondrial, encoded by ECI1. PMID 15351645.
- CoA + H2O + NAD+ + 2,6,9,12,15-Octadecapentenoyl Coenzyme A -> acetyl-CoA + H+ + NADH + 4,7,10,13-Hexadecatetraenoyl Coenzyme A in the mitochondria. Fatty Acid Beta Oxidation (C18:5->C16:4), Mitochondrial, encoded by ACADVL and HADHA and HADHB. PMID 20195903, 20490924, 17143551.
- H2O + 5,8,11,14,17-Eicosapentenoyl Coenzyme A -> CoA + H+ + 5,8,11,14,17-Eicosapentenoic Acid in the mitochondria. Hydrolysis of 5, 8, 11, 14, 17-Eicosapentenoylcoa to 5, 8, 11, 14, 17-Eicosapentenoic Acid (EC 3.1.2.2), encoded by ACOT7 or ACOT8 or ACOT13 or ACOT2. PMID 11755680.
- (15Z)-tetracosenoyl-CoA + CoA + H2O + NAD+ + O2 -> acetyl-CoA + H+ + H2O2 + NADH + 13-Docosenoyl Coenzyme A in the peroxisome. Fatty Acid Beta Oxidation (C24:1->C22:1), Peroxisomal, encoded by ACAA1 and EHHADH and HSD17B4 and ACOX1. PMID 20626744.
- CoA + H2O + NAD+ + O2 + 13-Docosenoyl Coenzyme A -> acetyl-CoA + H+ + H2O2 + NADH + 11-Eicosenoyl Coenzyme A in the peroxisome. Fatty Acid Beta Oxidation (C22:1->C20:1), Peroxisomal, encoded by ACAA1 and EHHADH and HSD17B4 and ACOX1. PMID 20626744.
- CoA + H2O + NAD+ + O2 + 11-Eicosenoyl Coenzyme A -> acetyl-CoA + H+ + H2O2 + NADH + 9-Octadecenoyl Coenzyme A in the peroxisome. Fatty Acid Beta Xoidation (C20:1->C18:1), Peroxisomal, encoded by ACAA1 and EHHADH and HSD17B4 and ACOX1. PMID 20626744, 3821403.
- CoA + H2O + NAD+ + O2 + 9-Octadecenoyl Coenzyme A -> acetyl-CoA + H+ + H2O2 + NADH + 7-Hexadecenoyl Coenzyme A in the peroxisome. Fatty Acid Beta Xoidation (C18:1->C16:1), Peroxisomal, encoded by ACAA1 and EHHADH and HSD17B4 and ACOX1. PMID 10709653, 11296696, 11330072, 16766224, 3821403.
- CoA + H2O + NAD+ + O2 + 7-Hexadecenoyl Coenzyme A -> acetyl-CoA + H+ + H2O2 + NADH + 5-Tetradecenoyl Coenzyme A in the peroxisome. Fatty Acid Beta Xoidation (C16:1->C14:1), Peroxisomal, encoded by ACAA1 and EHHADH and HSD17B4 and ACOX1. PMID 10709653, 11296696, 11330072, 16766224.
- CoA + H2O + NAD+ + O2 + 5-Tetradecenoyl Coenzyme A -> (3Z)-dodecenoyl-CoA + acetyl-CoA + H+ + H2O2 + NADH in the peroxisome. Fatty Acid Beta Xoidation (C14:1->C12:1), Peroxisomal, encoded by ACAA1 and EHHADH and HSD17B4 and ACOX1. PMID 10709653, 11296696, 11330072, 16766224.
- 3-methylcrotonyl-CoA + H2O -> 3-Hydroxyisovaleryl Coenzyme A in the mitochondria. Fatty Acid Beta Oxidation (C5->C5Oh), Mitochondrial, no gene assigned. PMID 8582058.
- 3-Hydroxyisovaleryl Coenzyme A [mitochondria] <-> 3-Hydroxyisovaleryl Coenzyme A [cytosol]. Transport of 3-Hydroxyisovalerylcoa from Mitochondria into the Cytosol, encoded by DBI. PMID 20511713, 11859412, 16908521, 8001684.
- (6Z,9Z)-octadecadienoyl-CoA + CoA + FAD + H2O + NAD+ -> acetyl-CoA + FADH2 + H+ + NADH + Trans7,10-Hexadecadienoyl Coenzyme A in the mitochondria. Fatty Acid Beta Oxidation Trans (C18:2->C16:2), Mitochondrial, encoded by ACADVL and HADHA and HADHB. PMID 20195903, 20490924, 17143551.
- FAD + H2O + Trans7,10-Hexadecadienoyl Coenzyme A -> FADH2 + 3-Hydroxy Trans7,10-Hexadecadienoyl Coenzyme A in the mitochondria. Fatty Acid Beta Oxidation (C16:2->C16:2Oh), Mitochondrial, encoded by ACADVL and HADHA. PMID 21281499.
- 3-Hydroxy Trans7,10-Hexadecadienoyl Coenzyme A [mitochondria] <-> 3-Hydroxy Trans7,10-Hexadecadienoyl Coenzyme A [cytosol]. Transport of 3-Hydroxy Trans7, 10-Hexadecadienoylcoa from Mitochondria into Cytosol, encoded by DBI. PMID 20511713, 11859412, 16908521, 8001684.
- CoA + FAD + H2O + NAD+ + Trans7,10-Hexadecadienoyl Coenzyme A -> acetyl-CoA + FADH2 + H+ + NADH + Trans5,8Tetradecadienoyl Coenzyme A in the mitochondria. Fatty Acid Beta Oxidation Trans (C16:2->C14:2), Mitochondrial, encoded by ACADVL and HADHA and HADHB. PMID 20195903, 20490924, 17143551.
- FAD + H2O + Trans5,8Tetradecadienoyl Coenzyme A -> FADH2 + 3-Hydroxy Trans5,8Tetradecadienoyl Coenzyme A in the mitochondria. Fatty Acid Beta Oxidation (C14:2->C14:2Oh), Mitochondrial, encoded by ACADVL and HADHA. PMID 21281499.
- 3-Hydroxy Trans5,8Tetradecadienoyl Coenzyme A [mitochondria] <-> 3-Hydroxy Trans5,8Tetradecadienoyl Coenzyme A [cytosol]. Transport of 3-Hydroxytetradeca Dienoyl Coenzyme A from Mitochondria into Cytosol, encoded by DBI. PMID 20511713, 11859412, 16908521, 8001684.
- CoA + FAD + H2O + NAD+ + Trans5,8Tetradecadienoyl Coenzyme A -> acetyl-CoA + FADH2 + H+ + NADH + Trans3,6Dodecadienoyl Coenzyme A in the mitochondria. Fatty Acid Beta Oxidation Trans (C14:2->C12:2), Mitochondrial, encoded by ACADVL and HADHA and HADHB. PMID 20195903, 20490924, 17143551.
- Trans3,6Dodecadienoyl Coenzyme A -> Trans2,6Dodecadienoyl Coenzyme A in the mitochondria. Isomerization Trans (C12:2), Mitochondrial, encoded by ECI1. PMID 15351645.
- CoA + H2O + NAD+ + Trans2,6Dodecadienoyl Coenzyme A -> acetyl-CoA + H+ + NADH + Trans4Decenoyl Coenzyme A in the mitochondria. Fatty Acid Beta Oxidation Trans (C12:2->C10:1), Mitochondrial, encoded by ECHS1 and HADH and ACAA2. PMID 20195903, 20490924, 17143551.
- FAD + Trans4Decenoyl Coenzyme A -> FADH2 + Cis2Trans4Decadienoyl Coenzyme A in the mitochondria. Fatty Acid Beta Oxidation Trans (C10:1->C10:2), Mitochondrial, encoded by ACADM. PMID 15337167.
- H+ + NADPH + Cis2Trans4Decadienoyl Coenzyme A -> NADP+ + trans-3-decenoyl-CoA in the mitochondria. Fatty Acid Beta Oxidation Trans (C10:2->C10:1), Mitochondrial, encoded by DECR1. PMID 7818482.
- H2O + Trans7,10-Hexadecadienoyl Coenzyme A -> CoA + H+ + 7Z,10Z-Hexadecadienoic Acid in the mitochondria. Hydrolysis of Trans7, 10-Hexadecadienoylcoa to 7Z, 10Z-Hexadecadienoic Acid (EC 3.1.2.2), encoded by ACOT7 or ACOT8 or ACOT13 or ACOT2. PMID 11755680.
- glutaryl-CoA [mitochondria] <-> glutaryl-CoA [cytosol]. Transport of Glutaryl Coenzyme A from Mitochondria into Cytosol, encoded by DBI. PMID 20511713, 11859412, 16908521, 8001684.
- isovaleryl-CoA [mitochondria] -> isovaleryl-CoA [cytosol]. Transport of Isovaleryl Coenzyme A from Mitochondria into Cytosol, encoded by DBI. PMID 20511713, 11859412, 16908521, 8001684.
- ATP [cytosol] + cis-vaccenic acid [extracellular] + CoA [cytosol] -> AMP [cytosol] + PPi [cytosol] + 11-Octadecenoyl Coenzyme A [cytosol]. Uptake of Vaccenic Acid, encoded by SLC27A5 or SLC27A6 or SLC27A1 or SLC27A2 or SLC27A3 or SLC27A4. PMID 16868315, 17901542, 16357361, 17495600. Closed in the default model.
- 3-Hydroxy-Octadecenoyl Carnitine [cytosol] -> 3-Hydroxy-Octadecenoyl Carnitine [extracellular]. Transport of 3-Hydroxy-Octadecenoyl Carnitine into Extra Cellular Space, no gene assigned. PMID 19720082. Closed in the default model.
- ATP + CoA + succinate -> AMP + PPi + succinyl-CoA in the cytosol. Activation of Succinate, no gene assigned. PMID 16103133.
- tetradecenoylcarnitine(5) [cytosol] -> tetradecenoylcarnitine(5) [extracellular]. Transport of Myristoyl Carnitine into Extra Cellular Space, no gene assigned. PMID 19720082. Closed in the default model.
- Tetradecenoyl Carnitine [cytosol] -> Tetradecenoyl Carnitine [extracellular]. Transport of Tetradecenoyl Carnitine into Extra Cellular Space, no gene assigned. PMID 19720082. Closed in the default model.
- (11Z,14Z)-eicosadienoyl-CoA + H2O -> CoA + H+ + Cis,Cis-11,14-Eicosadienoic Acid in the cytosol. Acylcoa Hydrolase, Cis, Cis-11, 14-Eicosadienoyl Coenzyme A (EC 3.1.2.2), no gene assigned.
- H2O + hexanoyl-CoA -> CoA + H+ + Hexanoate (N-C6:0) in the cytosol. Acylcoa Hydrolase, Cytosolic (EC 3.1.2.2), no gene assigned. Closed in the default model.
- H2O + Tetradecadienoyl Coenzyme A -> CoA + H+ + Cia-5,8, Tetradecadienoic Acid in the cytosol. Hydrolysis of Tetradecadienoyl Coenzyme A to Cis-5, 8-Tetradecadienoic Acid (EC 3.1.2.2), no gene assigned. Closed in the default model.
- H2O + Tetradecenoyl Coenzyme A (N-C14:1) -> (9E)-tetradecenoic acid + CoA + H+ in the cytosol. Hydrolysis of Fatty Acyl Coenzyme A (14:1), encoded by ACOT1. Closed in the default model.
- H2O + hexanoyl-CoA -> CoA + H+ + hexanoic acid in the cytosol. Formation of Hexanoic Acid, no gene assigned. PMID 8371066. Closed in the default model.
- H+ + hexanoic acid + NADPH + O2 -> H2O + NADP+ + 5-Hydroxyhexanoic Acid in the cytosol. Formation of 5-Hydroxy-Hexanoate, no gene assigned. PMID 8371066. Closed in the default model.
- H+ + NADPH + O2 + octanoic acid -> H2O + NADP+ + 7-Hydroxy-Octanoate in the cytosol. Formation of 7-Hydroxy-Octanoate, no gene assigned. PMID 8799296, 2094705. Closed in the default model.
- butyryl-CoA + CO2 -> H+ + Ethylmalonyl Coenzyme A in the cytosol. Formation of Ethylmalonyl Coa, no gene assigned. PMID 500826, 8283379, 22133302, 8725270. Closed in the default model.
- H2O + Ethylmalonyl Coenzyme A -> CoA + H+ + Ethylmalonic Acid in the cytosol. Formation of Ethylmalonic Acid, no gene assigned. PMID 500826, 8283379, 22133302, 8725270. Closed in the default model.
- Ethylmalonyl Coenzyme A -> Methyl-Succinyl Coenzyme A in the cytosol. Formation of Methyl-Succinyl Coa (EC 1.1.1.27), no gene assigned. PMID 8799296, 2094705. Closed in the default model.
- H2O + Methyl-Succinyl Coenzyme A -> CoA + H+ + Methyl-Succinate in the cytosol. Formation of Methyl-Succinate, no gene assigned. PMID 8799296, 2094705. Closed in the default model.
- FAD + heptadecanoyl-CoA -> FADH2 + Trans-Delta-2-Heptadecanoyl Coenzyme A in the mitochondria. Dehydrogenation of Heptadecanoyl Coa (EC 1.3.8.8), encoded by ACADL.
- H2O + Trans-Delta-2-Heptadecanoyl Coenzyme A -> CoA + H+ + Trans-Delta-2-Heptadecanoic Acid in the mitochondria. Hydrolysis of Heptadecenoyl Coa (EC 3.1.2.2), encoded by ACOT7 or ACOT8 or ACOT13 or ACOT2. PMID 11755680.
- H2O + trans,cis,cis-2,11,14-eicosatrienoyl-CoA -> CoA + H+ + Trans,Cis,Cis-2,11,14-Eicosatrienoic Acid in the cytosol. Hydrolysis of Trans, Cis, Cis-2, 11, 14-Eicosatrienoyl Coenzyme A to Trans, Cis, Cis-2, 11, 14-Eicosatrienoic Acid (EC 3.1.2.2), encoded by ACOT7 or ACOT13 or ACOT11 or ACOT1. PMID 11755680.
- FADH2 + Electron Transfer Flavoprotein Oxidized -> FAD + Electron Transfer Flavoprotein Reduced in the mitochondria. Electron Transfer Flavoprotein, encoded by ETFB and ETFA. PMID 3170610, 7601336.
- ubiquinone + Electron Transfer Flavoprotein Reduced -> ubiquinol + Electron Transfer Flavoprotein Oxidized in the mitochondria. Electron Transfer Flavoprotein-Ubiquinone Oxidoreductase (EC 1.5.5.1), encoded by ETFDH. PMID 10444348, 12049629.
- H2O + phytanoyl-CoA -> CoA + H+ + Phytanate in the peroxisome. Peroxisomal Acyl Coenzyme A Thioesterase, encoded by ACOT2. PMID 10944470.
- ATP + CoA + Phytanate -> AMP + phytanoyl-CoA + PPi in the peroxisome. Fatty Acid Activation (C16Br), Peroxisomal, encoded by SLC27A2. PMID 11591435.
Boundary reactions, extracellular, both ways: Cis,Cis-11,14-Eicosadienoic Acid.